89093.5 (emmamglass/ProbioticsAndWomensHealth): Porphyrin and chlorophyll metabolism
Organism: Ignavigranum ruoffiae
12 reactions and 12 genes.
The model file names no subsystems; reactions are grouped by the subsystem or pathway that their identifiers have in BiGG, VMH, KEGG or MetaCyc, so a group may be only a fragment of its pathway.
The model names genes by KEGG entries, such as aur:HMPREF9243_0416. These are probably homologs, not this organism's own genes.

1. ATP:cobinamide Cobeta-adenosyltransferase (rxn05029_c), EC 2.5.1.17
   Cobinamide + ATP ⇌ Triphosphate + Adenosyl cobinamide  (cytosol)
   Genes: aur:HMPREF9243_0416 or ssab:SSABA_v1c00830

2. ATP:cob(I)yrinic acid-a,c-diamide Cobeta-adenosyltransferase (rxn03535_c), EC 2.5.1.17
   Cob(I)yrinate diamide + ATP ⇌ Adenosyl cobyrinate diamide + Triphosphate  (cytosol)
   Genes: aur:HMPREF9243_0416 or ssab:SSABA_v1c00830

3. Atp:Cob(I)Alamin Co-Beta-Adenosyltransferase (rxn08194_c), EC 2.5.1.17
   Cbl + ATP ⇌ Calomide + Triphosphate  (cytosol)
   Genes: aur:HMPREF9243_0416 or ssab:SSABA_v1c00830

4. S-Adenosyl-L-Methionine:Cobalt-Precorrin-5B (C1)-Methyltransferase (rxn07587_c), EC 2.1.1.195
   S-Adenosyl-L-methionine + Cobalt-precorrin 5B ⇌ Cobalt-precorrin 6 + S-Adenosyl-homocysteine + H+  (cytosol)
   Genes: fpr:FP2_02770 or pth:PTH_0951 or fpa:FPR_29210

5. Precorrin 5 <=> Precorrin 6X (rxn03534_c), EC 2.1.1.152
   Precorrin 5 + H2O + S-Adenosyl-L-methionine ⇌ Precorrin 6A + S-Adenosyl-homocysteine + Acetate + 2 H+  (cytosol)
   Genes: mbry:B1812_16085

6. chlorophyllide-a:NADP+ oxidoreductase (rxn04705_c), EC 1.3.1.75
   Divinylprotochlorophyllide + NADPH + H+ ⇌ Protochlorophyllide + NADP  (cytosol)
   Genes: roh:FIU89_16900

7. 4VCR (rxn28310_c), EC 1.3.1.75
   Chlorophyllide + NADP ⇌ Divinyl chlorophyllide a + NADPH + H+  (cytosol)
   Genes: roh:FIU89_16900

8. CobT (rxn38087_c), EC 2.4.2.21
   Dimethylbenzimidazole + Nicotinate ribonucleotide ⇌ alpha-Ribazole 5'-phosphate + H+ + Niacin  (cytosol)
   Genes: bpl:BURPS1106A_1037

9. alpha-ribazole 5-phosphate phosphatase (rxn03150_c), EC 3.1.3.73
   H2O + alpha-Ribazole 5'-phosphate → alpha-Ribazole + Phosphate  (cytosol)
   Genes: lba:Lebu_0267

10. Anaerobic Cobalt Chelatase (rxn37661_c), EC 4.99.1.3
   Co2+ + Sirohydrochlorin ⇌ Cobalt-precorrin 2 + 2 H+  (cytosol)
   Genes: lgo:JCM16774_2166 or kal:KALB_1452

11. Coproporphyrinogen-Iii:S-Adenosyl-L-Methionine Oxidoreductase(Decarboxylating) (rxn32318_c), EC 1.3.98.3, 1.3.99.22
   CoproporphyrinogenIII + 2 S-Adenosyl-L-methionine ⇌ ProtoporphyrinogenIX + 2 5'-Deoxyadenosine + 2 CO2 + 2 L-Methionine  (cytosol)
   Genes: spoa:EQM13_11470

12. protoporphyrinogen IX:menaquinone oxidoreductase (rxn16331_c), EC 1.3.5.3
   ProtoporphyrinogenIX + 3 mql7 ⇌ Protoporphyrin + 3 Menaquinol  (cytosol)